KBase model GCF_000019685.1: Amino sugar and nucleotide sugar metabolism
Organism: Borrelia duttonii Ly
9 reactions and 8 genes.
The model file names no subsystems; reactions are grouped by the subsystem or pathway that their identifiers have in BiGG, VMH, KEGG or MetaCyc, so a group may be only a fragment of its pathway.

1. N-Acetyl-D-glucosamine-6-phosphate amidohydrolase, EC 3.5.1.25
   H2O + N-Acetyl-D-glucosamine 6-phosphate <-> Acetate + D-Glucosamine phosphate  (cytosol)
   Genes: BDU_RS00755

2. D-glucosamine-6-phosphate aminohydrolase (ketol isomerizing), EC 3.5.99.6
   H2O + D-Glucosamine phosphate <-> NH3 + D-fructose-6-phosphate  (cytosol)
   Genes: BDU_RS00760

3. D-Glucosamine 1-phosphate 1,6-phosphomutase, EC 5.4.2.10
   D-Glucosamine1-phosphate <-> D-Glucosamine phosphate  (cytosol)
   Genes: BDU_RS00055

4. N-Acetyl-D-glucosamine 6-phosphate 2-epimerase, EC 5.1.3.9
   N-Acetyl-D-glucosamine 6-phosphate <-> N-Acetylmannosamine 6-phosphate  (cytosol)
   Genes: BDU_RS03220

5. UDP-N-acetylmuramate:NADP+ oxidoreductase, EC 1.1.1.158, 1.3.1.98
   NADP + UDP-MurNAc <-> NADPH + H+ + UDP-N-acetylglucosamine enolpyruvate  (cytosol)
   Genes: BDU_RS02980

6. Phosphoenolpyruvate:UDP-N-acetyl-D-glucosamine 1-carboxyvinyl-transferase, EC 2.5.1.7
   UDP-N-acetylglucosamine + Phosphoenolpyruvate <-> Phosphate + UDP-N-acetylglucosamine enolpyruvate  (cytosol)
   Genes: BDU_RS02365

7. chitobiose N-acetylglucosaminohydrolase, EC 3.2.1.52
   H2O + Chitobiose -> 2 N-Acetyl-D-glucosamine  (cytosol)
   Genes: BDU_RS00045 and BDU_RS03100

8. N-Acetyl-D-glucosamine 1-phosphate 1,6-phosphomutase, EC 5.4.2.3
   N-Acetyl-D-glucosamine 6-phosphate -> N-Acetyl-D-glucosamine1-phosphate  (cytosol)

9. UTP:N-acetyl-alpha-D-glucosamine-1-phosphate uridylyltransferase, EC 2.7.7.23
   UTP + N-Acetyl-D-glucosamine1-phosphate -> PPi + UDP-N-acetylglucosamine  (cytosol)